Cardiolipin Biosynthesis CL(20:2(11Z,14Z)/16:0/22:5(4Z,7Z,10Z,13Z,16Z)/16:1(9Z)) (SMP0220766)

Organism: Homo sapiens
Category: Metabolite Pathway / Metabolic

Description:
Cardiolipin (CL) is an important component of the inner mitochondrial membrane where it constitutes about 20% of the total lipid composition. It is essential for the optimal function of numerous enzymes that are involved in mitochondrial energy metabolism (Wikipedia). Cardiolipin biosynthesis occurs mainly in the mitochondria, but there also exists an alternative synthesis route for CDP-diacylglycerol that takes place in the endoplasmic reticulum. This second route may supplement this pathway. All membrane-localized enzymes are coloured dark green in the image. First, dihydroxyacetone phosphate (or glycerone phosphate) from glycolysis is used by the cytosolic enzyme glycerol-3-phosphate dehydrogenase [NAD(+)] to synthesize sn-glycerol 3-phosphate. Second, the mitochondrial outer membrane enzyme glycerol-3-phosphate acyltransferase esterifies an acyl-group to the sn-1 position of sn-glycerol 3-phosphate to form 1-acyl-sn-glycerol 3-phosphate (lysophosphatidic acid or LPA). Third, the enzyme 1-acyl-sn-glycerol-3-phosphate acyltransferase converts LPA into phosphatidic acid (PA or 1,2-diacyl-sn-glycerol 3-phosphate) by esterifying an acyl-group to the sn-2 position of the glycerol backbone. PA is then transferred to the inner mitochondrial membrane to continue cardiolipin synthesis. Fourth, magnesium-dependent phosphatidate cytidylyltransferase catalyzes the conversion of PA into CDP-diacylglycerol. Fifth, CDP-diacylglycerol--glycerol-3-phosphate 3-phosphatidyltransferase synthesizes phosphatidylglycerophosphate (PGP). Sixth, phosphatidylglycerophosphatase and protein-tyrosine phosphatase dephosphorylates PGP to form phosphatidylglycerol (PG). Last, cardiolipin synthase catalyzes the synthesis of cardiolipin by transferring a phosphatidyl group from a second CDP-diacylglycerol to PG. It requires a divalent metal cation cofactor.

Reactions among these elements:
1. Dihydroxyacetone phosphate + NADH => Glycerol 3-phosphate + NAD; enzyme: Glycerol-3-phosphate dehydrogenase [NAD(+)], cytoplasmic (GPD1)
2. Eicosadienoyl-CoA + Glycerol 3-phosphate => Coenzyme A + LysoPA(20:2(11Z,14Z)/0:0); enzyme: Glycerol-3-phosphate acyltransferase (GPAM)

Proteins:
Glycerol-3-phosphate dehydrogenase [NAD(+)], cytoplasmic (GPD1, P21695); 1-Acyl-sn-glycerol-3-phosphate acyltransferase epsilon (AGPAT5, Q9NUQ2); Phosphatidate cytidylyltransferase 2 (CDS2, O95674); CDP-diacylglycerol--glycerol-3-phosphate 3-phosphatidyltransferase, mitochondrial (PGS1, Q32NB8); Phosphatidylglycerophosphatase and protein-tyrosine phosphatase 1 (PTPMT1, Q8WUK0); Cardiolipin synthase (CRLS1, Q9UJA2); Glycerol-3-phosphate acyltransferase

Genes in the diagram:
GPAM

Metabolites:
CDP-DG(22:5(4Z,7Z,10Z,13Z,16Z)/16:1(9Z)); Coenzyme A; Cytidine monophosphate; Cytidine triphosphate; Dihydroxyacetone phosphate; Eicosadienoyl-CoA; Glycerol 3-phosphate; Hydrogen Ion; LysoPA(20:2(11Z,14Z)/0:0); NAD; NADH; PA(20:2(11Z,14Z)/16:0); PG(16:0/16:0); Phosphate; Pyrophosphate; Water

References:
PMID 16678169, PMID 21173190, PMID 22409430, PMID 18238778, PMID 16460752, PMID 24549054, PMID 7772607, PMID 14702039, PMID 17974005